# Biosynthesis of amino acids - Steroidobacter denitrificans
KEGG pathway sdf01230
Organism: Steroidobacter denitrificans (Prokaryotes > Bacteria > other Gammaproteobacteria > Steroidobacter)
Projected from a reference pathway through KEGG orthologs, so not all of it need apply to this organism.
Class: Pathway map

[Valine/isoleucine biosynthesis, pyruvate => valine / 2-oxobutanoate => isoleucine (module M00019, complete in this genome)]
(1) Pyruvate => (S)-2-Acetolactate. (S)-2-Acetolactate + CO2 <=> 2 Pyruvate (R00226, EC 2.2.1.6). Catalysed by acetolactate synthase I/II/III large subunit: ACG33_00740; acetolactate synthase I/III small subunit: ACG33_00735.
(2) (S)-2-Acetolactate <=> 3-Hydroxy-3-methyl-2-oxobutanoic acid (R05071, EC 1.1.1.86). Catalysed by ketol-acid reductoisomerase: ACG33_08090.
(3) 3-Hydroxy-3-methyl-2-oxobutanoic acid => (R)-2,3-Dihydroxy-3-methylbutanoate. (R)-2,3-Dihydroxy-3-methylbutanoate + NADP+ <=> 3-Hydroxy-3-methyl-2-oxobutanoic acid + NADPH + H+ (R04440, EC 1.1.1.86). Catalysed by ketol-acid reductoisomerase: ACG33_08090.
- Alternative to steps 2-3: (S)-2-Acetolactate => (R)-2,3-Dihydroxy-3-methylbutanoate. (R)-2,3-Dihydroxy-3-methylbutanoate + NADP+ <=> (S)-2-Acetolactate + NADPH + H+ (R04439, EC 1.1.1.86). Catalysed by ketol-acid reductoisomerase: ACG33_08090.
(4) (R)-2,3-Dihydroxy-3-methylbutanoate => 3-Methyl-2-oxobutanoic acid. (R)-2,3-Dihydroxy-3-methylbutanoate <=> 3-Methyl-2-oxobutanoic acid + H2O (R04441, EC 4.2.1.9). Catalysed by dihydroxy-acid dehydratase: ACG33_08125, ACG33_14515.
(5) 3-Methyl-2-oxobutanoic acid <=> L-Valine. L-Valine + 2-Oxoglutarate <=> 3-Methyl-2-oxobutanoic acid + L-Glutamate (R01214, EC 2.6.1.42). Catalysed by branched-chain amino acid aminotransferase: ACG33_08095.
(6) New starting compound: 2-Oxobutanoate => (S)-2-Aceto-2-hydroxybutanoate. Pyruvate + 2-Oxobutanoate <=> (S)-2-Aceto-2-hydroxybutanoate + CO2 (R08648, EC 2.2.1.6). Catalysed by acetolactate synthase I/II/III large subunit: ACG33_00740; acetolactate synthase I/III small subunit: ACG33_00735.
(7) (S)-2-Aceto-2-hydroxybutanoate <=> (R)-3-Hydroxy-3-methyl-2-oxopentanoate (R05069, EC 1.1.1.86). Catalysed by ketol-acid reductoisomerase: ACG33_08090.
(8) (R)-3-Hydroxy-3-methyl-2-oxopentanoate => (R)-2,3-Dihydroxy-3-methylpentanoate. (R)-2,3-Dihydroxy-3-methylpentanoate + NADP+ <=> (R)-3-Hydroxy-3-methyl-2-oxopentanoate + NADPH + H+ (R05068, EC 1.1.1.86). Catalysed by ketol-acid reductoisomerase: ACG33_08090.
(9) (R)-2,3-Dihydroxy-3-methylpentanoate => (S)-3-Methyl-2-oxopentanoic acid. (R)-2,3-Dihydroxy-3-methylpentanoate <=> (S)-3-Methyl-2-oxopentanoic acid + H2O (R05070, EC 4.2.1.9). Catalysed by dihydroxy-acid dehydratase: ACG33_08125, ACG33_14515.
(10) (S)-3-Methyl-2-oxopentanoic acid <=> L-Isoleucine. L-Isoleucine + 2-Oxoglutarate <=> (S)-3-Methyl-2-oxopentanoic acid + L-Glutamate (R02199, EC 2.6.1.42). Catalysed by branched-chain amino acid aminotransferase: ACG33_08095.

[Lysine biosynthesis, succinyl-DAP pathway, aspartate => lysine (module M00016, complete in this genome)]
(1) L-Aspartate => 4-Phospho-L-aspartate. ATP + L-Aspartate <=> ADP + 4-Phospho-L-aspartate (R00480, EC 2.7.2.4). Catalysed by bifunctional aspartokinase / homoserine dehydrogenase 1: ACG33_08530; bifunctional diaminopimelate decarboxylase / aspartate kinase: ACG33_07605.
(2) 4-Phospho-L-aspartate => L-Aspartate 4-semialdehyde. L-Aspartate 4-semialdehyde + Orthophosphate + NADP+ <=> 4-Phospho-L-aspartate + NADPH + H+ (R02291, EC 1.2.1.11). Catalysed by aspartate-semialdehyde dehydrogenase: ACG33_10380.
(3) L-Aspartate 4-semialdehyde => (2S,4S)-4-Hydroxy-2,3,4,5-tetrahydrodipicolinate. L-Aspartate 4-semialdehyde + Pyruvate <=> (2S,4S)-4-Hydroxy-2,3,4,5-tetrahydrodipicolinate + H2O (R10147, EC 4.3.3.7). Catalysed by 4-hydroxy-tetrahydrodipicolinate synthase: ACG33_09070.
(4) (2S,4S)-4-Hydroxy-2,3,4,5-tetrahydrodipicolinate => 2,3,4,5-Tetrahydrodipicolinate. 2,3,4,5-Tetrahydrodipicolinate + NAD+ + H2O <=> (2S,4S)-4-Hydroxy-2,3,4,5-tetrahydrodipicolinate + NADH + H+ (R04198, EC 1.17.1.8). Catalysed by 4-hydroxy-tetrahydrodipicolinate reductase: ACG33_06815. Alternatively: 2,3,4,5-Tetrahydrodipicolinate + NADP+ + H2O <=> (2S,4S)-4-Hydroxy-2,3,4,5-tetrahydrodipicolinate + NADPH + H+ (R04199, EC 1.17.1.8). Catalysed by 4-hydroxy-tetrahydrodipicolinate reductase: ACG33_06815.
(5) 2,3,4,5-Tetrahydrodipicolinate => N-Succinyl-2-L-amino-6-oxoheptanedioate. Succinyl-CoA + 2,3,4,5-Tetrahydrodipicolinate + H2O <=> CoA + N-Succinyl-2-L-amino-6-oxoheptanedioate (R04365, EC 2.3.1.117). Catalysed by 2,3,4,5-tetrahydropyridine-2,6-dicarboxylate N-succinyltransferase: dapD (ACG33_09700).
(6) N-Succinyl-2-L-amino-6-oxoheptanedioate => N-Succinyl-LL-2,6-diaminoheptanedioate. N-Succinyl-LL-2,6-diaminoheptanedioate + 2-Oxoglutarate <=> N-Succinyl-2-L-amino-6-oxoheptanedioate + L-Glutamate (R04475, EC 2.6.1.17). Catalysed by acetylornithine/N-succinyldiaminopimelate aminotransferase: ACG33_14150; N-succinyldiaminopimelate aminotransferase: ACG33_09695.
(7) N-Succinyl-LL-2,6-diaminoheptanedioate => LL-2,6-Diaminoheptanedioate. N-Succinyl-LL-2,6-diaminoheptanedioate + H2O <=> Succinate + LL-2,6-Diaminoheptanedioate (R02734, EC 3.5.1.18). Catalysed by succinyl-diaminopimelate desuccinylase: ACG33_09725.
(8) LL-2,6-Diaminoheptanedioate <=> meso-2,6-Diaminoheptanedioate (R02735, EC 5.1.1.7). Catalysed by diaminopimelate epimerase: ACG33_14795.
(9) meso-2,6-Diaminoheptanedioate => L-Lysine. meso-2,6-Diaminoheptanedioate <=> L-Lysine + CO2 (R00451, EC 4.1.1.20). Catalysed by bifunctional diaminopimelate decarboxylase / aspartate kinase: ACG33_07605.

[Shikimate pathway, phosphoenolpyruvate + erythrose-4P => chorismate (module M00022, complete in this genome)]
(1) Phosphoenolpyruvate + D-Erythrose 4-phosphate => 2-Dehydro-3-deoxy-D-arabino-heptonate 7-phosphate. Phosphoenolpyruvate + D-Erythrose 4-phosphate + H2O <=> 2-Dehydro-3-deoxy-D-arabino-heptonate 7-phosphate + Orthophosphate (R01826, EC 2.5.1.54). Catalysed by 3-deoxy-7-phosphoheptulonate synthase: ACG33_08130, ACG33_11155.
(2) 2-Dehydro-3-deoxy-D-arabino-heptonate 7-phosphate => 3-Dehydroquinate. 2-Dehydro-3-deoxy-D-arabino-heptonate 7-phosphate <=> 3-Dehydroquinate + Orthophosphate (R03083, EC 4.2.3.4). Catalysed by 3-dehydroquinate synthase: ACG33_14445.
(3) 3-Dehydroquinate => 3-Dehydroshikimate. 3-Dehydroquinate <=> 3-Dehydroshikimate + H2O (R03084, EC 4.2.1.10). Catalysed by 3-dehydroquinate dehydratase II: ACG33_12100.
(4) 3-Dehydroshikimate => Shikimate. Shikimate + NADP+ <=> 3-Dehydroshikimate + NADPH + H+ (R02413, EC 1.1.1.25). Catalysed by shikimate dehydrogenase: ACG33_00510.
(5) Shikimate => Shikimate 3-phosphate. ATP + Shikimate <=> ADP + Shikimate 3-phosphate (R02412, EC 2.7.1.71). Catalysed by shikimate kinase: aroK (ACG33_14450).
(6) Shikimate 3-phosphate => 5-O-(1-Carboxyvinyl)-3-phosphoshikimate. Phosphoenolpyruvate + Shikimate 3-phosphate <=> Orthophosphate + 5-O-(1-Carboxyvinyl)-3-phosphoshikimate (R03460, EC 2.5.1.19). Catalysed by 3-phosphoshikimate 1-carboxyvinyltransferase: ACG33_07105.
(7) 5-O-(1-Carboxyvinyl)-3-phosphoshikimate => Chorismate. 5-O-(1-Carboxyvinyl)-3-phosphoshikimate <=> Chorismate + Orthophosphate (R01714, EC 4.2.3.5). Catalysed by chorismate synthase: ACG33_10385.

[Tryptophan biosynthesis, chorismate => tryptophan (module M00023, complete in this genome)]
(1) Chorismate => Anthranilate. Chorismate + Ammonia <=> Anthranilate + Pyruvate + H2O (R00985, EC 4.1.3.27). Catalysed by anthranilate synthase component I: ACG33_14885; anthranilate synthase component II: ACG33_14880. Alternatively: Chorismate + L-Glutamine <=> Anthranilate + Pyruvate + L-Glutamate (R00986, EC 4.1.3.27). Catalysed by anthranilate synthase component I: ACG33_14885; anthranilate synthase component II: ACG33_14880.
(2) Anthranilate => N-(5-Phospho-D-ribosyl)anthranilate. N-(5-Phospho-D-ribosyl)anthranilate + Diphosphate <=> Anthranilate + 5-Phospho-alpha-D-ribose 1-diphosphate (R01073, EC 2.4.2.18). Catalysed by anthranilate phosphoribosyltransferase: ACG33_14875.
(3) N-(5-Phospho-D-ribosyl)anthranilate <=> 1-(2-Carboxyphenylamino)-1-deoxy-D-ribulose 5-phosphate (R03509, EC 5.3.1.24). Catalysed by phosphoribosylanthranilate isomerase: ACG33_14865.
(4) 1-(2-Carboxyphenylamino)-1-deoxy-D-ribulose 5-phosphate => Indoleglycerol phosphate. 1-(2-Carboxyphenylamino)-1-deoxy-D-ribulose 5-phosphate <=> Indoleglycerol phosphate + CO2 + H2O (R03508, EC 4.1.1.48). Catalysed by indole-3-glycerol phosphate synthase: ACG33_14870.
(5) Indoleglycerol phosphate => L-Tryptophan. L-Serine + Indoleglycerol phosphate <=> L-Tryptophan + D-Glyceraldehyde 3-phosphate + H2O (R02722, EC 4.2.1.20). Catalysed by tryptophan synthase alpha chain: ACG33_14855; tryptophan synthase beta chain: ACG33_14860; tryptophan synthase beta chain: ACG33_00165.

[Glycolysis, core module involving three-carbon compounds (module M00002, complete in this genome)]
(1) Glycerone phosphate <=> D-Glyceraldehyde 3-phosphate. D-Glyceraldehyde 3-phosphate <=> Glycerone phosphate (R01015, EC 5.3.1.1). Catalysed by triosephosphate isomerase (TIM): ACG33_06860.
(2) D-Glyceraldehyde 3-phosphate <=> 3-Phospho-D-glyceroyl phosphate. D-Glyceraldehyde 3-phosphate + Orthophosphate + NAD+ <=> 3-Phospho-D-glyceroyl phosphate + NADH + H+ (R01061, EC 1.2.1.12). Catalysed by glyceraldehyde 3-phosphate dehydrogenase (phosphorylating): gapA (ACG33_03105).
(3) 3-Phospho-D-glyceroyl phosphate <=> 3-Phospho-D-glycerate. ATP + 3-Phospho-D-glycerate <=> ADP + 3-Phospho-D-glyceroyl phosphate (R01512, EC 2.7.2.3). Catalysed by phosphoglycerate kinase: ACG33_03110.
(4) 3-Phospho-D-glycerate <=> 2-Phospho-D-glycerate. 2-Phospho-D-glycerate <=> 3-Phospho-D-glycerate (R01518, EC 5.4.2.11). Catalysed by 2,3-bisphosphoglycerate-dependent phosphoglycerate mutase: gpmA (ACG33_02445).
(5) 2-Phospho-D-glycerate <=> Phosphoenolpyruvate. 2-Phospho-D-glycerate <=> Phosphoenolpyruvate + H2O (R00658, EC 4.2.1.11). Catalysed by enolase 1/2/3: eno (ACG33_09515).
(6) Phosphoenolpyruvate => Pyruvate. ATP + Pyruvate <=> ADP + Phosphoenolpyruvate (R00200, EC 2.7.1.40). Catalysed by pyruvate kinase: ACG33_03115.

[Threonine biosynthesis, aspartate => homoserine => threonine (module M00018, complete in this genome)]
(1) L-Aspartate => 4-Phospho-L-aspartate. Reaction R00480 (ACG33_08530, ACG33_07605), as in step 1 of module M00016.
(2) 4-Phospho-L-aspartate => L-Aspartate 4-semialdehyde. Reaction R02291 (ACG33_10380), as in step 2 of module M00016.
(3) L-Aspartate 4-semialdehyde => L-Homoserine. L-Homoserine + NAD+ <=> L-Aspartate 4-semialdehyde + NADH + H+ (R01773, EC 1.1.1.3). Catalysed by bifunctional aspartokinase / homoserine dehydrogenase 1: ACG33_08530. Alternatively: L-Homoserine + NADP+ <=> L-Aspartate 4-semialdehyde + NADPH + H+ (R01775, EC 1.1.1.3). Catalysed by bifunctional aspartokinase / homoserine dehydrogenase 1: ACG33_08530.
(4) L-Homoserine => O-Phospho-L-homoserine. ATP + L-Homoserine <=> ADP + O-Phospho-L-homoserine (R01771, EC 2.7.1.39). Catalysed by homoserine kinase: ACG33_08525.
(5) O-Phospho-L-homoserine => L-Threonine. O-Phospho-L-homoserine + H2O <=> L-Threonine + Orthophosphate (R01466, EC 4.2.3.1). Catalysed by threonine synthase: ACG33_08520.

[Pentose phosphate pathway, non-oxidative phase, fructose-6P => ribose-5P (module M00007, complete in this genome)]
(1) D-Fructose 6-phosphate + D-Glyceraldehyde 3-phosphate <=> D-Erythrose 4-phosphate + D-Xylulose 5-phosphate (R01067, EC 2.2.1.1). Catalysed by transketolase: ACG33_03100, ACG33_04820, ACG33_04825.
(2) D-Erythrose 4-phosphate + D-Fructose 6-phosphate <=> Sedoheptulose 7-phosphate + D-Glyceraldehyde 3-phosphate. Sedoheptulose 7-phosphate + D-Glyceraldehyde 3-phosphate <=> D-Erythrose 4-phosphate + D-Fructose 6-phosphate (R08575, EC 2.2.1.2). Catalysed by transaldolase: ACG33_05510.
(3) Sedoheptulose 7-phosphate + D-Glyceraldehyde 3-phosphate <=> D-Ribose 5-phosphate + D-Xylulose 5-phosphate (R01641, EC 2.2.1.1). Catalysed by transketolase: ACG33_03100, ACG33_04820, ACG33_04825.
(4) D-Xylulose 5-phosphate <=> D-Ribulose 5-phosphate. D-Ribulose 5-phosphate <=> D-Xylulose 5-phosphate (R01529, EC 5.1.3.1). Catalysed by ribulose-phosphate 3-epimerase: ACG33_06005.
(5) D-Ribulose 5-phosphate <=> D-Ribose 5-phosphate. D-Ribose 5-phosphate <=> D-Ribulose 5-phosphate (R01056, EC 5.3.1.6). Catalysed by ribose 5-phosphate isomerase A: ACG33_06080.

[Citrate cycle, first carbon oxidation, oxaloacetate => 2-oxoglutarate (module M00010, complete in this genome)]
(1) Oxaloacetate + Acetyl-CoA => Citrate. Citrate + CoA <=> Acetyl-CoA + H2O + Oxaloacetate (R00351, EC 2.3.3.1). Catalysed by citrate synthase: gltA (ACG33_14495).
(2) Citrate => Isocitrate. Citrate <=> cis-Aconitate + H2O (R01325, EC 4.2.1.3). Catalysed by aconitate hydratase A / 2-methylisocitrate dehydratase: acnA (ACG33_08210). Then: Isocitrate <=> cis-Aconitate + H2O (R01900, EC 4.2.1.3). Catalysed by aconitate hydratase A / 2-methylisocitrate dehydratase: acnA. Alternatively: Citrate <=> Isocitrate (R01324, EC 4.2.1.3). Catalysed by aconitate hydratase A / 2-methylisocitrate dehydratase: acnA.
(3) Isocitrate => 2-Oxoglutarate. Isocitrate + NADP+ <=> Oxalosuccinate + NADPH + H+ (R01899, EC 1.1.1.42). Catalysed by isocitrate dehydrogenase: ACG33_02930. Then: Oxalosuccinate <=> 2-Oxoglutarate + CO2 (R00268, EC 1.1.1.42). Catalysed by isocitrate dehydrogenase: ACG33_02930. Alternatively: Isocitrate + NADP+ <=> 2-Oxoglutarate + CO2 + NADPH + H+ (R00267, EC 1.1.1.42). Catalysed by isocitrate dehydrogenase: ACG33_02930.

[Proline biosynthesis, glutamate => proline (module M00015, complete in this genome)]
(1) L-Glutamate => L-Glutamyl 5-phosphate. ATP + L-Glutamate <=> ADP + L-Glutamyl 5-phosphate (R00239, EC 2.7.2.11). Catalysed by glutamate 5-kinase: ACG33_02250.
(2) L-Glutamyl 5-phosphate => L-Glutamate 5-semialdehyde. L-Glutamate 5-semialdehyde + Orthophosphate + NADP+ <=> L-Glutamyl 5-phosphate + NADPH + H+ (R03313, EC 1.2.1.41). Catalysed by glutamate-5-semialdehyde dehydrogenase: proA (ACG33_02260).
(3) L-Glutamate 5-semialdehyde => (S)-1-Pyrroline-5-carboxylate. L-Glutamate 5-semialdehyde <=> (S)-1-Pyrroline-5-carboxylate + H2O (R03314). Non-enzymatic.
(4) (S)-1-Pyrroline-5-carboxylate => L-Proline. L-Proline + NADP+ <=> (S)-1-Pyrroline-5-carboxylate + NADPH + H+ (R01251, EC 1.5.1.2). Catalysed by pyrroline-5-carboxylate reductase: ACG33_01395.

[Methionine biosynthesis, aspartate => homoserine => methionine (module M00017, partly present)]
(1) L-Aspartate => 4-Phospho-L-aspartate. Reaction R00480 (ACG33_08530, ACG33_07605), as in step 1 of module M00016.
(2) 4-Phospho-L-aspartate => L-Aspartate 4-semialdehyde. Reaction R02291 (ACG33_10380), as in step 2 of module M00016.
(3) L-Aspartate 4-semialdehyde => L-Homoserine. Reaction R01773 (ACG33_08530), as in step 3 of module M00018. Alternatively: Reaction R01775 (ACG33_08530), as in step 3 of module M00018.
(4) L-Homoserine => O-Succinyl-L-homoserine. Succinyl-CoA + L-Homoserine <=> CoA + O-Succinyl-L-homoserine (R01777, EC 2.3.1.46). Catalysed by homoserine O-acetyltransferase/O-succinyltransferase: ACG33_06630, ACG33_08120.
(5) O-Succinyl-L-homoserine => L-Cystathionine. O-Succinyl-L-homoserine + L-Cysteine <=> L-Cystathionine + Succinate (R03260, EC 2.5.1.48). Catalysed by cystathionine gamma-synthase: ACG33_08115, ACG33_14640.
(6) From the product of step 3: L-Homoserine => O-Phospho-L-homoserine. Reaction R01771 (ACG33_08525), as in step 4 of module M00018.
(7) O-Phospho-L-homoserine => L-Cystathionine. Reaction R13363. No gene is listed for this step.
(8) L-Cystathionine => L-Homocysteine. Reaction R01286. No gene is listed for this step.
(9) L-Homocysteine => L-Methionine. 5-Methyltetrahydrofolate + L-Homocysteine <=> Tetrahydrofolate + L-Methionine (R00946, EC 2.1.1.13). Catalysed by 5-methyltetrahydrofolate--homocysteine methyltransferase: ACG33_06420. Alternatively: 5-Methyltetrahydropteroyltri-L-glutamate + L-Homocysteine <=> Tetrahydropteroyltri-L-glutamate + L-Methionine (R04405, EC 2.1.1.14). Catalysed by 5-methyltetrahydropteroyltriglutamate--homocysteine methyltransferase: ACG33_02330.

[Histidine biosynthesis, PRPP => histidine (module M00026, partly present)]
(1) 5-Phospho-alpha-D-ribose 1-diphosphate => 1-(5-Phospho-D-ribosyl)-ATP. 1-(5-Phospho-D-ribosyl)-ATP + Diphosphate <=> ATP + 5-Phospho-alpha-D-ribose 1-diphosphate (R01071, EC 2.4.2.17). Catalysed by ATP phosphoribosyltransferase: hisG (ACG33_07650).
(2) 1-(5-Phospho-D-ribosyl)-ATP => Phosphoribosyl-AMP. 1-(5-Phospho-D-ribosyl)-ATP + H2O <=> Phosphoribosyl-AMP + Diphosphate (R04035, EC 3.6.1.31). Catalysed by phosphoribosyl-AMP cyclohydrolase / phosphoribosyl-ATP pyrophosphohydrolase: ACG33_07620.
(3) Phosphoribosyl-AMP => 5-(5-Phospho-D-ribosylaminoformimino)-1-(5-phosphoribosyl)-imidazole-4-carboxamide. Phosphoribosyl-AMP + H2O <=> 5-(5-Phospho-D-ribosylaminoformimino)-1-(5-phosphoribosyl)-imidazole-4-carboxamide (R04037, EC 3.5.4.19). Catalysed by phosphoribosyl-AMP cyclohydrolase / phosphoribosyl-ATP pyrophosphohydrolase: ACG33_07620.
(4) 5-(5-Phospho-D-ribosylaminoformimino)-1-(5-phosphoribosyl)-imidazole-4-carboxamide <=> N-(5'-Phospho-D-1'-ribulosylformimino)-5-amino-1-(5''-phospho-D-ribosyl)-4-imidazolecarboxamide (R04640, EC 5.3.1.16). Catalysed by phosphoribosylformimino-5-aminoimidazole carboxamide ribotide isomerase: ACG33_07630.
(5) N-(5'-Phospho-D-1'-ribulosylformimino)-5-amino-1-(5''-phospho-D-ribosyl)-4-imidazolecarboxamide => D-erythro-1-(Imidazol-4-yl)glycerol 3-phosphate. N-(5'-Phospho-D-1'-ribulosylformimino)-5-amino-1-(5''-phospho-D-ribosyl)-4-imidazolecarboxamide + L-Glutamine <=> D-erythro-1-(Imidazol-4-yl)glycerol 3-phosphate + 1-(5'-Phosphoribosyl)-5-amino-4-imidazolecarboxamide + L-Glutamate (R04558, EC 4.3.2.10). Catalysed by imidazole glycerol-phosphate synthase subunit HisF: ACG33_07625; imidazole glycerol-phosphate synthase subunit HisH: ACG33_04780, hisH (ACG33_07635).
(6) D-erythro-1-(Imidazol-4-yl)glycerol 3-phosphate => 3-(Imidazol-4-yl)-2-oxopropyl phosphate. Reaction R03457. No gene is listed for this step.
(7) 3-(Imidazol-4-yl)-2-oxopropyl phosphate => L-Histidinol phosphate. L-Histidinol phosphate + 2-Oxoglutarate <=> 3-(Imidazol-4-yl)-2-oxopropyl phosphate + L-Glutamate (R03243, EC 2.6.1.9). Catalysed by histidinol-phosphate aminotransferase: ACG33_07100, ACG33_07640.
(8) L-Histidinol phosphate => L-Histidinol. L-Histidinol phosphate + H2O <=> L-Histidinol + Orthophosphate (R03013, EC 3.1.3.15). Catalysed by histidinol-phosphatase: ACG33_01625.
(9) L-Histidinol => L-Histidinal. L-Histidinol + NAD+ <=> L-Histidinal + NADH + H+ (R03012, EC 1.1.1.23). Catalysed by histidinol dehydrogenase: ACG33_07645.
(10) L-Histidinal => L-Histidine. L-Histidinal + H2O + NAD+ <=> L-Histidine + NADH + H+ (R01163, EC 1.1.1.23). Catalysed by histidinol dehydrogenase: ACG33_07645.

[Arginine biosynthesis, glutamate => acetylcitrulline => arginine (module M00845, partly present)]
(1) L-Glutamate => N-Acetyl-L-glutamate. Reaction R00259. No gene is listed for this step.
(2) N-Acetyl-L-glutamate => N-Acetyl-L-glutamate 5-phosphate. ATP + N-Acetyl-L-glutamate <=> ADP + N-Acetyl-L-glutamate 5-phosphate (R02649, EC 2.7.2.8). Catalysed by acetylglutamate kinase: ACG33_14160.
(3) N-Acetyl-L-glutamate 5-phosphate => N-Acetyl-L-glutamate 5-semialdehyde. N-Acetyl-L-glutamate 5-semialdehyde + Orthophosphate + NADP+ <=> N-Acetyl-L-glutamate 5-phosphate + NADPH + H+ (R03443, EC 1.2.1.38). Catalysed by N-acetyl-gamma-glutamyl-phosphate reductase: ACG33_14145.
(4) N-Acetyl-L-glutamate 5-semialdehyde => N-Acetylornithine. N-Acetylornithine + 2-Oxoglutarate <=> N-Acetyl-L-glutamate 5-semialdehyde + L-Glutamate (R02283, EC 2.6.1.11). Catalysed by acetylornithine/N-succinyldiaminopimelate aminotransferase: ACG33_14150.
(5) N-Acetylornithine + Carbamoyl phosphate => N-Acetyl-L-citrulline. Carbamoyl phosphate + N-Acetylornithine <=> Orthophosphate + N-Acetyl-L-citrulline (R07245, EC 2.1.3.9). Catalysed by N-acetylornithine carbamoyltransferase: ACG33_14155.
(6) N-Acetyl-L-citrulline => L-Citrulline. Reaction R09107. No gene is listed for this step.
(7) L-Citrulline + L-Aspartate => N-(L-Arginino)succinate. ATP + L-Citrulline + L-Aspartate <=> AMP + Diphosphate + N-(L-Arginino)succinate (R01954, EC 6.3.4.5). Catalysed by argininosuccinate synthase: ACG33_14135.
(8) N-(L-Arginino)succinate => L-Arginine + Fumarate. N-(L-Arginino)succinate <=> Fumarate + L-Arginine (R01086, EC 4.3.2.1). Catalysed by argininosuccinate lyase: ACG33_14165.

[Phenylalanine biosynthesis, chorismate => phenylpyruvate => phenylalanine (module M00024, partly present)]
(1) Chorismate <=> Prephenate (R01715, EC 5.4.99.5). Catalysed by chorismate mutase / prephenate dehydratase: ACG33_07095; chorismate mutase / prephenate dehydrogenase: ACG33_03225.
(2) Prephenate => Phenylpyruvate. Prephenate <=> Phenylpyruvate + H2O + CO2 (R01373, EC 4.2.1.51). Catalysed by chorismate mutase / prephenate dehydratase: ACG33_07095.
(3) Phenylpyruvate => L-Phenylalanine. L-Phenylalanine + 2-Oxoglutarate <=> Phenylpyruvate + L-Glutamate (R00694, EC 2.6.1.1, 2.6.1.9). Catalysed by aspartate aminotransferase: ACG33_07200; histidinol-phosphate aminotransferase: ACG33_07100, ACG33_07640.

[Tyrosine biosynthesis, chorismate => HPP => tyrosine (module M00025, partly present)]
(1) Chorismate => Prephenate. Reaction R01715 (ACG33_07095, ACG33_03225), as in step 1 of module M00024.
(2) Prephenate => 3-(4-Hydroxyphenyl)pyruvate. Prephenate + NAD+ <=> 3-(4-Hydroxyphenyl)pyruvate + CO2 + NADH + H+ (R01728, EC 1.3.1.12). Catalysed by chorismate mutase / prephenate dehydrogenase: ACG33_03225.
(3) 3-(4-Hydroxyphenyl)pyruvate => L-Tyrosine. L-Tyrosine + 2-Oxoglutarate <=> 3-(4-Hydroxyphenyl)pyruvate + L-Glutamate (R00734, EC 2.6.1.1, 2.6.1.9). Catalysed by aspartate aminotransferase: ACG33_07200; histidinol-phosphate aminotransferase: ACG33_07100, ACG33_07640.

[Isoleucine biosynthesis, pyruvate => 2-oxobutanoate (module M00535, partly present)]
(1) Pyruvate => (R)-2-Methylmalate. Reaction R07399. No gene is listed for this step.
(2) (R)-2-Methylmalate => 2-Methylmaleate. (R)-2-Methylmalate <=> 2-Methylmaleate + H2O (R03896, EC 4.2.1.35). Catalysed by 3-isopropylmalate/(R)-2-methylmalate dehydratase large subunit: ACG33_08100; 3-isopropylmalate/(R)-2-methylmalate dehydratase small subunit: ACG33_08105.
(3) 2-Methylmaleate => D-erythro-3-Methylmalate. 2-Methylmaleate + H2O <=> D-erythro-3-Methylmalate (R03898, EC 4.2.1.35). Catalysed by 3-isopropylmalate/(R)-2-methylmalate dehydratase large subunit: ACG33_08100; 3-isopropylmalate/(R)-2-methylmalate dehydratase small subunit: ACG33_08105.
(4) D-erythro-3-Methylmalate => 2-Oxobutanoate. 2-Oxobutanoate + CO2 + NADH + H+ <=> D-erythro-3-Methylmalate + NAD+ (R00994, EC 1.1.1.85). Catalysed by 3-isopropylmalate dehydrogenase: ACG33_08110.

[Serine biosynthesis, glycerate-3P => serine (module M00020, partly present)]
(1) 3-Phospho-D-glycerate <=> 3-Phosphonooxypyruvate. 3-Phospho-D-glycerate + NAD+ <=> 3-Phosphonooxypyruvate + NADH + H+ (R01513, EC 1.1.1.95). Catalysed by D-3-phosphoglycerate dehydrogenase / 2-oxoglutarate reductase: ACG33_07090.
(2) 3-Phosphonooxypyruvate <=> O-Phospho-L-serine. O-Phospho-L-serine + 2-Oxoglutarate <=> 3-Phosphonooxypyruvate + L-Glutamate (R04173, EC 2.6.1.52). Catalysed by phosphoserine aminotransferase: ACG33_07085.
(3) O-Phospho-L-serine => L-Serine. Reaction R00582. No gene is listed for this step.

[Further reactions]
- L-Threonine => 2-Oxobutanoate. L-Threonine <=> 2-Oxobutanoate + Ammonia (R00996, EC 4.3.1.19). Catalysed by threonine dehydratase: ACG33_00785.
- L-Methionine => S-Adenosyl-L-methionine. Orthophosphate + Diphosphate + S-Adenosyl-L-methionine <=> ATP + L-Methionine + H2O (R00177, EC 2.5.1.6). Catalysed by S-adenosylmethionine synthetase: ACG33_01905, ACG33_12655.
- L-Cystathionine => L-Cysteine. L-Cystathionine + H2O <=> L-Cysteine + Ammonia + 2-Oxobutanoate (R01001, EC 4.4.1.1). Catalysed by cystathionine gamma-lyase: ACG33_02485.
- L-Arginine => L-Ornithine + Urea. L-Arginine + H2O <=> L-Ornithine + Urea (R00551, EC 3.5.3.1). Catalysed by arginase: ACG33_11105.
- D-Fructose 6-phosphate <=> D-Fructose 1,6-bisphosphate. ATP + D-Fructose 6-phosphate <=> ADP + D-Fructose 1,6-bisphosphate (R00756, EC 2.7.1.11). Catalysed by ATP-dependent phosphofructokinase / diphosphate-dependent phosphofructokinase: ACG33_03025.
- D-Fructose 1,6-bisphosphate <=> D-Glyceraldehyde 3-phosphate. D-Fructose 1,6-bisphosphate <=> Glycerone phosphate + D-Glyceraldehyde 3-phosphate (R01068, EC 4.1.2.13). Catalysed by fructose-bisphosphate aldolase, class I: ACG33_10965.
- L-Arogenate => L-Phenylalanine. L-Arogenate <=> L-Phenylalanine + H2O + CO2 (R00691, EC 4.2.1.51). Catalysed by chorismate mutase / prephenate dehydratase: ACG33_07095.
- O-Acetyl-L-serine + Hydrogen sulfide => L-Cysteine. O-Acetyl-L-serine + Hydrogen sulfide <=> L-Cysteine + Acetate (R00897, EC 2.5.1.47). Catalysed by cysteine synthase: ACG33_02225, ACG33_12250.
- D-Ribose 5-phosphate => 5-Phospho-alpha-D-ribose 1-diphosphate. ATP + D-Ribose 5-phosphate <=> AMP + 5-Phospho-alpha-D-ribose 1-diphosphate (R01049, EC 2.7.6.1). Catalysed by ribose-phosphate pyrophosphokinase: ACG33_02545, ACG33_13470, ACG33_13590, ACG33_15120.
- 3-Methyl-2-oxobutanoic acid => alpha-Isopropylmalate. alpha-Isopropylmalate + CoA <=> Acetyl-CoA + 3-Methyl-2-oxobutanoic acid + H2O (R01213, EC 2.3.3.13). Catalysed by 2-isopropylmalate synthase: ACG33_15055.
- alpha-Isopropylmalate => (2R,3S)-3-Isopropylmalate. (2R,3S)-3-Isopropylmalate <=> alpha-Isopropylmalate (R10170, EC 4.2.1.33). Catalysed by 3-isopropylmalate/(R)-2-methylmalate dehydratase large subunit: ACG33_08100; 3-isopropylmalate/(R)-2-methylmalate dehydratase small subunit: ACG33_08105.
- (2R,3S)-3-Isopropylmalate => 4-Methyl-2-oxopentanoate. (2R,3S)-3-Isopropylmalate + NAD+ <=> 4-Methyl-2-oxopentanoate + CO2 + NADH + H+ (R10052, EC 1.1.1.85). Catalysed by 3-isopropylmalate dehydrogenase: ACG33_08110.
- L-Aspartate <=> Oxaloacetate. L-Aspartate + 2-Oxoglutarate <=> Oxaloacetate + L-Glutamate (R00355, EC 2.6.1.1). Catalysed by aspartate aminotransferase: ACG33_07200.
- L-Aspartate => L-Asparagine. ATP + L-Aspartate + L-Glutamine + H2O <=> AMP + Diphosphate + L-Asparagine + L-Glutamate (R00578, EC 6.3.5.4). Catalysed by asparagine synthase (glutamine-hydrolysing): ACG33_02845, ACG33_10140, ACG33_12305.
- L-Glutamate => L-Glutamine. ATP + L-Glutamate + Ammonia <=> ADP + Orthophosphate + L-Glutamine (R00253, EC 6.3.1.2). Catalysed by glutamine synthetase: ACG33_02895, ACG33_15480.
- L-Glutamine => L-Glutamate. 2 L-Glutamate + NADP+ <=> L-Glutamine + 2-Oxoglutarate + NADPH + H+ (R00114, EC 1.4.1.13). Catalysed by glutamate synthase (NADPH) large chain: ACG33_00280; glutamate synthase (NADPH) small chain: ACG33_00275.
- Glycine <=> L-Serine. 5,10-Methylenetetrahydrofolate + Glycine + H2O <=> Tetrahydrofolate + L-Serine (R00945, EC 2.1.2.1). Catalysed by glycine hydroxymethyltransferase: ACG33_10510.
- L-Serine => Pyruvate. L-Serine <=> Pyruvate + Ammonia (R00220, EC 4.3.1.19). Catalysed by threonine dehydratase: ACG33_00785.
- L-Ornithine => L-Proline. L-Ornithine <=> L-Proline + Ammonia (R00671, EC 4.3.1.12). Catalysed by ornithine cyclodeaminase: ACG33_06465.
- 2-Oxoglutarate <=> L-Glutamate. L-Alanine + 2-Oxoglutarate <=> Pyruvate + L-Glutamate (R00258, EC 2.6.1.2). Catalysed by alanine-synthesizing transaminase: ACG33_07675.
- (S)-1-Pyrroline-5-carboxylate => L-Proline. L-Proline + NAD+ <=> (S)-1-Pyrroline-5-carboxylate + NADH + H+ (R01248, EC 1.5.1.2). Catalysed by pyrroline-5-carboxylate reductase: ACG33_01395.
- O-Phospho-L-serine => L-Cysteine. O-Phospho-L-serine + Hydrogen sulfide <=> L-Cysteine + Orthophosphate (R07274, EC 2.5.1.47). Catalysed by cysteine synthase: ACG33_02225, ACG33_12250.
- L-Histidinol => L-Histidine. L-Histidinol + 2 NAD+ + H2O <=> L-Histidine + 2 NADH + 2 H+ (R01158, EC 1.1.1.23). Catalysed by histidinol dehydrogenase: ACG33_07645.
- L-Leucine <=> 4-Methyl-2-oxopentanoate. L-Leucine + 2-Oxoglutarate <=> 4-Methyl-2-oxopentanoate + L-Glutamate (R01090, EC 2.6.1.42). Catalysed by branched-chain amino acid aminotransferase: ACG33_08095.

[Modules complete in this genome]
- Valine/isoleucine biosynthesis, pyruvate => valine / 2-oxobutanoate => isoleucine (M00019)
- Shikimate pathway, phosphoenolpyruvate + erythrose-4P => chorismate (M00022)
- Tryptophan biosynthesis, chorismate => tryptophan (M00023)
- Citrate cycle, first carbon oxidation, oxaloacetate => 2-oxoglutarate (M00010)
- Glycolysis, core module involving three-carbon compounds (M00002)
- PRPP biosynthesis, ribose-5P => PRPP (M00005)
- Pentose phosphate pathway, non-oxidative phase, fructose-6P => ribose-5P (M00007)
- Proline biosynthesis, glutamate => proline (M00015)
- Lysine biosynthesis, succinyl-DAP pathway, aspartate => lysine (M00016)
- Threonine biosynthesis, aspartate => homoserine => threonine (M00018)
- Isoleucine biosynthesis, threonine => 2-oxobutanoate => isoleucine (M00570)
- Leucine biosynthesis, 2-oxoisovalerate => 2-oxoisocaproate (M00432)
